Terpenoid backbone biosynthesis in Lautropia mirabilis ATCC 51599
Subsystem of AGORA 1.03 Lautropia mirabilis ATCC 51599, a genome-scale metabolic model of Lautropia mirabilis ATCC 51599. It holds 17 reactions and 8 genes.

reaction | equation | compartment | EC | gene rule | PMID
DXPS: 1-deoxy-D-xylulose 5-phosphate synthase | Glyceraldehyde 3-phosphate + H+ + pyruvate => CO2 + 1-deoxy-D-xylulose 5-phosphate | cytosol | 2.2.1.7 | 887898.3.peg.345 | -
DXPRIr: 1-deoxy-D-xylulose reductoisomerase, reversible | 1-deoxy-D-xylulose 5-phosphate + H+ + NADPH <=> 2-C-methyl-D-erythritol 4-phosphate + NADP+ | cytosol | - | g.3587.peg.1565 | -
MEPCT: 2-C-methyl-D-erythritol 4-phosphate cytidylyltransferase | 2-C-methyl-D-erythritol 4-phosphate + CTP + H+ => 4-(cytidine 5-diphospho)-2-C-methyl-D-erythritol + Diphosphate | cytosol | 2.7.7.60 | g.3587.peg.165 | -
CDPMEK: 4-(cytidine 5-diphospho)-2-C-methyl-D-erythritol kinase | 4-(cytidine 5-diphospho)-2-C-methyl-D-erythritol + ATP => 2-phospho-4-(cytidine 5-diphospho)-2-C-methyl-D-erythritol + ADP + H+ | cytosol | 2.7.1.148 | - | -
MECDPS: 2-C-methyl-D-erythritol 2,4-cyclodiphosphate synthase | 2-phospho-4-(cytidine 5-diphospho)-2-C-methyl-D-erythritol => 2-C-methyl-D-erythritol 2,4-cyclodiphosphate + CMP | cytosol | 4.6.1.12 | - | -
MECDPDH2: 2C-methyl-D-erythritol 2,4 cyclodiphosphate dehydratase | 2-C-methyl-D-erythritol 2,4-cyclodiphosphate + NADH => 1-hydroxy-2-methyl-2-(E)-butenyl 4-diphosphate + H2O + NAD+ | cytosol | - | g.3587.peg.270 | -
DMPPS: 1-hydroxy-2-methyl-2-(E)-butenyl 4-diphosphate reductase (dmpp) | 1-hydroxy-2-methyl-2-(E)-butenyl 4-diphosphate + H+ + NADH => Dimethylallyl diphosphate + H2O + NAD+ | cytosol | 1.17.1.2 | g.3587.peg.1719 | -
DMPPS2r: 4-hydroxy-3-methylbut-2-enyl diphosphate reductase (NADP), reversible | 1-hydroxy-2-methyl-2-(E)-butenyl 4-diphosphate + H+ + NADPH <=> Dimethylallyl diphosphate + H2O + NADP+ | cytosol | - | g.3587.peg.1719 | -
IPDPS: 1-hydroxy-2-methyl-2-(E)-butenyl 4-diphosphate reductase (ipdp) | 1-hydroxy-2-methyl-2-(E)-butenyl 4-diphosphate + H+ + NADH => H2O + Isopentenyl diphosphate + NAD+ | cytosol | 1.17.1.2 | g.3587.peg.1719 | -
GGTT: geranylgeranyltranstransferase | 2-trans,6-trans,10-trans-geranylgeranyl diphosphate(3-) + Isopentenyl diphosphate => all-trans-Pentaprenyl diphosphate + Diphosphate | cytosol | 2.5.1.81 | g.3587.peg.2042 | -
PPTT: trans-pentaprenyltranstransferase | Isopentenyl diphosphate + all-trans-Pentaprenyl diphosphate => all-trans-Hexaprenyl diphosphate + Diphosphate | cytosol | 2.5.1.- | g.3587.peg.2042 | -
HEXTT: trans-hexaprenyltranstransferase | all-trans-Hexaprenyl diphosphate + Isopentenyl diphosphate => all-trans-Heptaprenyl diphosphate + Diphosphate | cytosol | 2.5.1.- | g.3587.peg.2042 | -
HETT: all-trans-Heptaprenyltransferase | all-trans-Heptaprenyl diphosphate + Isopentenyl diphosphate => all-trans-Octaprenyl diphosphate + Diphosphate | cytosol | - | g.3587.peg.2042 | -
IPDPS2: isopentenyl-diphosphateNAD(P)+ oxidoreductase | 1-hydroxy-2-methyl-2-(E)-butenyl 4-diphosphate + H+ + NADPH => H2O + Isopentenyl diphosphate + NADP+ | cytosol | - | g.3587.peg.1719 | -
GGT: geranylgeranyltransferase | 2 2-trans,6-trans,10-trans-geranylgeranyl diphosphate(3-) <=> Prephytoene diphosphate + Diphosphate | cytosol | - | g.3587.peg.760 or g.3587.peg.981 | -
PPHTDK: geranylgeranyltransferase | Prephytoene diphosphate <=> Phytoene + Diphosphate | cytosol | - | g.3587.peg.760 or g.3587.peg.981 | -
PPHTDT: geranylgeranyltransferase | Prephytoene diphosphate <=> 15-cis-Phytoene + Diphosphate | cytosol | - | g.3587.peg.981 or g.3587.peg.760 | -